One subsystem of Gut microbiome atlas model msp_0455, a genome-scale metabolic model of Candidatus Gastranaerophilales sp1 (metagenomic species pangenome msp_0455): 5 reactions.
The model file names no subsystems; reactions are grouped by the subsystem or pathway that their identifiers have in BiGG, VMH, KEGG or MetaCyc, so a group may be only a fragment of its pathway.

reaction | equation | compartment | EC | gene rule | PMID
4-Hydroxy-2-oxoglutarate glyoxylate-lyase | 4-Hydroxy-2-oxoglutarate → Pyruvate + Glyoxalate | cytosol | 4.1.3.16, 4.1.1.3, 4.1.2.14 | - | -
Formate:NAD+ oxidoreductase | NAD + Formate → NADH + CO2 | cytosol | 1.2.1.2 | - | -
glycine synthase | NAD + Glycine + Tetrahydrofolate ⇌ NADH + CO2 + NH3 + 5-10-Methylenetetrahydrofolate | cytosol | 2.1.2.10 | - | -
2-Phosphoglycolate phosphohydrolase | H2O + 2-Phosphoglycolate → Phosphate + H+ + Glycolate | cytosol | 3.1.3.18 | - | -
(S)-2-Hydroxy-acid:oxygen 2-oxidoreductase | O2 + Glycolate → H2O2 + Glyoxalate | cytosol | 1.1.3.15 | - | -

Subsystem: Glyoxylate and dicarboxylate metabolism